A KEGG organism pathway
Organism: Streptococcus suis TL13 (serotype 16) (Prokaryotes > Bacteria > Bacilli > Streptococcus)
The steps and any description are KEGG's general ones. This genome's genes are matched to them by orthology.

Genes:
  secE (TL13_1787): Preprotein translocase subunit SecE [K03073]
  secG (TL13_0585): Preprotein translocase subunit SecG [K03075]
  secY (TL13_0105): Preprotein translocase secY subunit [K03076]
  yajC (TL13_1771): Preprotein translocase subunit YajC [K03210]
  yidC (TL13_1519): Inner membrane protein translocase component YidC, OxaA protein [K03217]
  yidC (TL13_1819): Inner membrane protein translocase component YidC, short form OxaI-like protein [K03217]
  secA (TL13_1604): Protein export cytoplasm protein SecA ATPase RNA helicase [K03070; EC 7.4.2.8]
  ftsY (TL13_0779): Signal recognition particle receptor protein FtsY (alpha subunit) [K03110]
  ffh (TL13_0955): Signal recognition particle, subunit Ffh SRP5 [K03106; EC 3.6.5.4]

This pathway is Bacterial secretion system - Streptococcus suis TL13 (serotype 16).
KEGG pathway ssut03070
Class: Environmental Information Processing > Membrane transport

Gram-negative bacteria secrete a wide range of proteins whose functions include biogenesis of organelles, such as pilli and flagella, nutrient acquisition, virulence, and efflux of drugs and other toxins. Six distinct secretion systems have been shown to mediate protein export through the inner and outer membranes of Gram-negative bacteria. These pathways are highly conserved throughout the Gram-negative bacterial species. In Gram-positive bacteria, secreted proteins are commonly translocated across the single membrane by the Sec pathway or the two-arginine (Tat) pathway.
